One subsystem of Cucumber (AsaLap/PlantGEMs), a genome-scale metabolic model of an organism or community that the file does not name: 7 reactions and 64 genes.

reaction | equation | compartment | EC | gene rule | PMID
SNG2 (SINAPOYLGLUCOSE ACCUMULATOR 2), serine carboxypeptidase | 1-O-Sinapoyl-beta-D-glucose + Choline → Sinapoylcholine + D-Glucose | cytosol | 3.4.16.-, 2.3.1.91 | CsGy4G023220.1 or CsGy4G023210.1 | -
CYP98A8 (cytochrome P450, family 98, subfamily A, polypeptide 8); oxygen binding | p-Coumaroyl-CoA → Caffeoyl-CoA | cytosol | 1.14.13.- | CsGy3G035130.1 or CsGy3G035130.1 | -
ALDH2C4 (REDUCED EPIDERMAL FLUORESCENCE1); 3-chloroallyl aldehyde dehydrogenase/ aldehyde dehydrogenase (NAD)  [SP:sp:AL2C4_ARATH] | Sinapoyl aldehyde + NAD+ + H2O_c → Sinapate + NADH + H+_c | cytosol | - | CsGy1G019190.1 or CsGy2G003080.1 or CsGy1G001560.1 | -
CAD4 (CINNAMYL ALCOHOL DEHYDROGENASE 4); cinnamyl-alcohol dehydrogenase | 4-Hydroxycinnamyl aldehyde + NADPH + H+_c → 4-Coumaryl alcohol_c + NADP+ | cytosol | 1.1.1.195 | CsGy3G018020.1 or CsGy7G006750.1 or CsGy2G015430.1 or CsGy3G018020.1 or CsGy7G006750.1 | -
ALDH2C4 (REDUCED EPIDERMAL FLUORESCENCE1); 3-chloroallyl aldehyde dehydrogenase/ aldehyde dehydrogenase (NAD)  [SP:sp:AL2C4_ARATH] | Sinapoyl aldehyde + NADP+ + H2O_c → Sinapate + NADPH + H+_c | cytosol | - | CsGy1G019190.1 or CsGy2G003080.1 or CsGy1G001560.1 | -
RCI3 (RARE COLD INDUCIBLE GENE 3); peroxidase | 5-Hydroxyconiferyl alcohol → 5-Hydroxy-guaiacyl lignin | cytosol | 1.11.1.7 | CsGy2G026120.1 or CsGy7G003520.1 or CsGy5G009550.1 or CsGy5G009560.1 or CsGy5G009540.1 or CsGy6G002100.1 or CsGy6G015270.1 or CsGy6G015280.1 or CsGy5G009550.1 or CsGy5G009560.1 or CsGy5G009540.1 or CsGy6G002100.1 or CsGy6G015270.1 or CsGy6G015280.1 or CsGy6G015220.1 or CsGy6G015230.1 or CsGy1G008180.1 or CsGy5G027690.1 or CsGy3G037150.1 or CsGy1G001750.1 or CsGy1G009950.1 or CsGy6G011050.1 or CsGy6G030900.1 or CsGy4G005180.1 or CsGy3G044450.1 or CsGy6G002100.1 or CsGy6G015230.1 or CsGy6G015220.1 or CsGy6G015270.1 or CsGy1G023870.1 or CsGy6G015280.1 or CsGy2G011670.1 or CsGy6G027390.1 or CsGy2G011670.1 or CsGy6G030900.1 or CsGy4G012890.1 or CsGy5G024140.1 or CsGy6G030900.1 or CsGy4G005180.1 or CsGy3G044450.1 or CsGy6G002100.1 or CsGy1G023870.1 or CsGy4G012890.1 or CsGy2G011670.1 or CsGy6G030900.1 or CsGy4G005180.1 or CsGy3G044450.1 or CsGy1G023870.1 or CsGy6G002100.1 or CsGy4G012890.1 or CsGy6G015230.1 or CsGy3G042080.1 or CsGy2G025200.1 or CsGy2G025230.1 or CsGy4G004420.1 or CsGy1G012490.1 or CsGy3G030820.1 or CsGy1G010600.1 or CsGy6G023640.1 or CsGy4G012870.1 or CsGy4G012820.1 or CsGy4G012880.1 or CsGy4G012850.1 or CsGy4G012830.1 or CsGy4G012810.1 or CsGy4G012870.1 or CsGy4G012850.1 or CsGy4G012890.1 or CsGy4G012810.1 or CsGy6G005270.1 or CsGy1G018840.1 or CsGy7G005050.1 or CsGy1G018870.1 or CsGy7G003520.1 or CsGy2G026120.1 or CsGy2G026120.1 or CsGy7G003520.1 or CsGy5G027690.1 or CsGy3G037150.1 or CsGy1G008180.1 or CsGy1G001750.1 or CsGy4G012830.1 or CsGy4G012880.1 or CsGy4G012820.1 or CsGy4G012830.1 or CsGy4G012820.1 or CsGy4G012880.1 or CsGy4G012810.1 or CsGy3G042080.1 or CsGy2G025200.1 or CsGy2G025230.1 or CsGy6G030900.1 or CsGy4G012870.1 or CsGy4G012810.1 or CsGy6G002100.1 or CsGy6G030900.1 or CsGy4G012870.1 or CsGy4G012850.1 or CsGy4G012810.1 or CsGy6G002100.1 or CsGy2G026120.1 or CsGy7G003520.1 or CsGy6G017290.1 or CsGy3G044450.1 or CsGy1G008180.1 or CsGy5G027690.1 or CsGy3G037150.1 or CsGy1G001750.1 or CsGy1G010600.1 or CsGy3G030820.1 or CsGy3G042080.1 or CsGy2G025200.1 or CsGy2G025230.1 or CsGy2G025210.1 or CsGy4G024350.1 or CsGy4G018470.1 or CsGy6G030900.1 or CsGy4G005180.1 or CsGy6G002100.1 or CsGy3G044450.1 or CsGy1G023870.1 or CsGy6G015220.1 or CsGy6G015270.1 or CsGy6G015230.1 or CsGy4G012890.1 or CsGy3G042080.1 or CsGy2G025200.1 or CsGy2G025230.1 or CsGy3G042080.1 or CsGy2G025200.1 or CsGy2G025230.1 or CsGy6G002100.1 or CsGy5G009560.1 or CsGy5G009540.1 or CsGy5G009550.1 or CsGy6G015270.1 or CsGy6G015280.1 or CsGy7G004350.1 or CsGy6G015220.1 or CsGy1G027110.1 or CsGy6G015230.1 or CsGy1G023870.1 or CsGy6G015260.1 or CsGy6G030900.1 or CsGy4G012820.1 or CsGy4G012830.1 or CsGy4G012880.1 or CsGy4G012810.1 or CsGy4G012870.1 or CsGy4G012800.1 or CsGy4G012840.1 or CsGy4G012890.1 or CsGy5G005040.1 or CsGy4G012850.1 or CsGy6G027390.1 or CsGy6G002100.1 or CsGy6G030900.1 or CsGy5G009560.1 or CsGy5G009540.1 or CsGy4G012820.1 or CsGy4G012880.1 or CsGy4G012830.1 or CsGy4G012810.1 or CsGy4G012870.1 or CsGy4G012840.1 or CsGy5G005040.1 or CsGy4G012800.1 or CsGy4G012890.1 or CsGy6G027390.1 or CsGy4G012850.1 or CsGy6G002100.1 or CsGy2G025200.1 or CsGy2G025230.1 or CsGy3G042080.1 or CsGy2G025210.1 or CsGy7G003520.1 or CsGy2G026120.1 or CsGy5G005040.1 or CsGy4G012870.1 or CsGy4G012840.1 or CsGy4G012820.1 or CsGy4G012880.1 or CsGy4G012890.1 or CsGy6G027390.1 or CsGy4G012880.1 or CsGy6G002100.1 or CsGy5G027690.1 or CsGy3G037150.1 or CsGy1G008180.1 or CsGy2G016760.1 or CsGy6G031630.1 or CsGy3G016580.1 or CsGy1G008180.1 or CsGy5G027690.1 or CsGy3G037150.1 or CsGy1G001750.1 or CsGy3G016580.1 or CsGy2G016760.1 or CsGy6G031630.1 or CsGy6G015270.1 or CsGy6G002100.1 or CsGy6G015280.1 or CsGy5G009550.1 or CsGy5G009560.1 or CsGy5G009540.1 or CsGy6G015220.1 or CsGy7G004350.1 or CsGy6G015230.1 or CsGy1G027110.1 or CsGy1G023870.1 or CsGy6G015270.1 or CsGy6G015280.1 or CsGy6G002100.1 or CsGy5G009560.1 or CsGy5G009540.1 or CsGy5G009550.1 or CsGy7G004350.1 or CsGy6G015220.1 or CsGy1G027110.1 or CsGy6G015230.1 or CsGy1G023870.1 or CsGy7G005050.1 or CsGy7G005050.1 or CsGy7G005050.1 or CsGy1G018840.1 or CsGy6G030900.1 or CsGy4G005180.1 or CsGy6G002100.1 or CsGy1G023870.1 or CsGy6G015220.1 or CsGy6G015230.1 or CsGy3G042080.1 or CsGy2G025200.1 or CsGy2G025230.1 | -
CYP98A8 (cytochrome P450, family 98, subfamily A, polypeptide 8); oxygen binding | 4-Coumarate → 3,4-Dihydroxy-trans-cinnamate | cytosol | 1.14.13.- | CsGy3G035130.1 or CsGy3G035130.1 | -

Subsystem: Phenylpropanoid biosynthesis